Lactobacillus hilgardii DSM 20176 = ATCC 8290 (Tjmoutinho/Lactobacillus): Citrate cycle (TCA cycle)
Organism: Lentilactobacillus hilgardii DSM 20176 = ATCC 8290
8 reactions and 6 genes.
The model file names no subsystems; reactions are grouped by the subsystem or pathway that their identifiers have in BiGG, VMH, KEGG or MetaCyc, so a group may be only a fragment of its pathway.

- L-Malate ⇌ H2O + Fumarate in the cytosol. (S)-malate hydro-lyase (fumarate-forming) (EC 4.2.1.2), encoded by 1423757_._3_._peg_._1070.
- NADP + Isocitrate ⇌ NADPH + H+ + Oxalosuccinate in the cytosol. Isocitrate:NADP+ oxidoreductase (decarboxylating) (EC 1.1.1.42), encoded by 1423757_._3_._peg_._1638.
- H+ + Oxalosuccinate → CO2 + 2-Oxoglutarate in the cytosol. oxalosuccinate carboxy-lyase (2-oxoglutarate-forming) (EC 1.1.1.42, 4.1.1.-), encoded by 1423757_._3_._peg_._1638.
- 2-Oxoglutarate + TPP + H+ → CO2 + 3-Carboxy-1-hydroxypropyl-ThPP in the cytosol. 2-Oxoglutarate:Thiamin diphosphate 2-oxidoreductase(decarboxylating (EC 1.2.4.2), encoded by 1423757_._3_._peg_._2581.
- Lipoamide + 3-Carboxy-1-hydroxypropyl-ThPP ⇌ TPP + S-Succinyldihydrolipoamide in the cytosol. 3-Carboxy-1-hydroxypropyl-ThPP:lipoamde (EC 1.2.4.2), encoded by 1423757_._3_._peg_._2581.
- Isocitrate ⇌ H2O + cis-Aconitate in the cytosol. isocitrate hydro-lyase (cis-aconitate-forming) (EC 4.2.1.3), encoded by 1423757_._3_._peg_._1640.
- Citrate ⇌ H2O + cis-Aconitate in the cytosol. citrate hydro-lyase (cis-aconitate-forming) (EC 4.2.1.3, 4.2.1.4), encoded by 1423757_._3_._peg_._1640.
- H2O + Acetyl-CoA + Oxaloacetate → CoA + H+ + Citrate in the cytosol. acetyl-CoA:oxaloacetate C-acetyltransferase (thioester-hydrolysing) (EC 2.3.3.1, 2.3.3.16, 2.3.3.3), encoded by 1423757_._3_._peg_._1639 or 1423757_._3_._peg_._1251.

Genes: 1423757_._3_._peg_._1638, 1423757_._3_._peg_._2581, 1423757_._3_._peg_._1070, 1423757_._3_._peg_._1640, 1423757_._3_._peg_._1639, 1423757_._3_._peg_._1251